One subsystem of AGORA2 Escherichia coli KTE182, a genome-scale metabolic model of Escherichia coli KTE182, version 2.01: 182 reactions and 4 genes.

reaction | equation | compartment | EC | gene rule | PMID
1-hydroxy S-ibuprofen beta-glucuronidase | 1-hydroxy S-ibuprofen-glucuronide + H2O => 1-hydroxy S-ibuprofen + D-glucuronate + H+ | cytosol | - | 1181728.3.1625_56.peg | -
1-OH-midazolam-glucuronide beta-glucuronidase | 1-OH-midazolam-glucuronide + H2O => 1-OH-midazolam + D-glucuronate | cytosol | - | 1181728.3.1625_56.peg | -
2-hydroxy-atorvastatin-acyl-glucuronide beta-glucuronidase | 2-hydroxy-atorvastatin-acyl-glucuronide + H2O => 2-hydroxy-atorvastatin-acid / ortho-hydroxy-atorvastatin acid + D-glucuronate + H+ | cytosol | - | 1181728.3.1625_56.peg | -
2-hydroxy-atorvastatin-lactone-glucuronide beta-glucuronidase | 2-hydroxy-atorvastatin-lactone-glucuronide + H2O => 2-hydroxy-atorvastatin-lactone / ortho-hydroxy-atorvastatin lactone + D-glucuronate | cytosol | - | 1181728.3.1625_56.peg | -
2-hydroxy-S-ibuprofen beta-glucuronidase | 2-hydroxy S-ibuprofen-glucuronide + H2O => 2-hydroxy-S-ibuprofen + D-glucuronate + H+ | cytosol | - | 1181728.3.1625_56.peg | -
2-Hydroxy Carbamazepine Glucuronide beta-glucuronidase | 2-Hydroxy Carbamazepine Glucuronide + H2O => 2-Hydroxycarbamazepine + D-glucuronate | cytosol | - | 1181728.3.1625_56.peg | -
2-Hydroxymetronidazole Glucuronide beta-glucuronidase | 2-Hydroxymetronidazole Glucuronide + H2O => 2-Hydroxymetronidazole + D-glucuronate | cytosol | - | 1181728.3.1625_56.peg | -
3-hydroxy S-ibuprofen beta-glucuronidase | 3-hydroxy S-ibuprofen-glucuronide + H2O => 3-hydroxy S-ibuprofen + D-glucuronate + H+ | cytosol | - | 1181728.3.1625_56.peg | -
3-Hydroxy Carbamazepine Glucuronide beta-glucuronidase | 3-Hydroxy Carbamazepine Glucuronide + H2O => 3-Hydroxycarbamazepine + D-glucuronate | cytosol | - | 1181728.3.1625_56.peg | -
3-Hydroxydesloratadine Glucuronide beta-glucuronidase | 3-Hydroxydesloratadine Glucuronide + H2O => 3-Hydroxydesloratadine + D-glucuronate | cytosol | - | 1181728.3.1625_56.peg | -
3-Hydroxy N-Desethylamiodarone Glucuronide (3-Hydroxy_MDEA_Glc) (M15) beta-glucuronidase | 3-Hydroxy N-Desethylamiodarone Glucuronide (3-Hydroxy_MDEA_Glc) (M15) + H2O => 3-Hydroxy N-Desethylamiodarone (3-Hydroxy_MDEA) (M8) + D-glucuronate | cytosol | - | 1181728.3.1625_56.peg | -
3-Hydroxymorphinan O-Glucuronide beta-glucuronidase | 3-Hydroxymorphinan O-Glucuronide + H2O => 3-Hydroxymorphinan + D-glucuronate | cytosol | - | 1181728.3.1625_56.peg | -
4-Dehydroxytempol 1-O-Glucuronide beta-glucuronidase | 4-Dehydroxytempol 1-O-Glucuronide + H2O => 4-Dehydroxytempol + D-glucuronate + H+ | cytosol | - | 1181728.3.1625_56.peg | -
4-OH-midazolam-glucuronide beta-glucuronidase | 4-OH-midazolam-glucuronide + H2O => 4-OH-midazolam + D-glucuronate | cytosol | - | 1181728.3.1625_56.peg | -
4-Hydroxydiclofenac Glucuronide beta-glucuronidase | 4-Hydroxydiclofenac Glucuronide + H2O => 4-Hydroxydiclofenac + D-glucuronate + H+ | cytosol | - | 1181728.3.1625_56.peg | -
4-Hydroxybenzyl Ketoprofen Glucuronide beta-glucuronidase | 4-Hydroxybenzyl Ketoprofen Glucuronide + H2O => 4-Hydroxybenzyl Ketoprofen + D-glucuronate + H+ | cytosol | - | 1181728.3.1625_56.peg | -
4-Hydroxy Levamisole Glucuronide beta-glucuronidase | 4-Hydroxy Levamisole Glucuronide + H2O => 4-Hydroxy Levamisole (M1) + D-glucuronate | cytosol | - | 1181728.3.1625_56.peg | -
4-Hydroxymethamphetamine Glucuronide beta-glucuronidase | 4-Hydroxymethamphetamine Glucuronide + H2O => 4-Hydroxymethamphetamine + D-glucuronate + H+ | cytosol | - | 1181728.3.1625_56.peg | -
4-Hydroxypropranolol Glucuronide beta-glucuronidase | 4-Hydroxypropranolol Glucuronide + H2O => 4-Hydroxypropanolol + D-glucuronate | cytosol | - | 1181728.3.1625_56.peg | -
4-Hydroxy Triazolam Glucuronide beta-glucuronidase | 4-Hydroxy Triazolam Glucuronide + H2O => 4-Hydroxytriazolam + D-glucuronate | cytosol | - | 1181728.3.1625_56.peg | -
4-Hydroxyvoriconazole Glucuronide beta-glucuronidase | 4-Hydroxyvoriconazole Glucuronide + H2O => 4-Hydroxyvoriconazole + D-glucuronate + H+ | cytosol | - | 1181728.3.1625_56.peg | -
Dihydrouracil Dehydrogenase (NADP) (5,6-dihydro-fluorouracil) | 5,6-Dihydro-5-fluorouracil + NADP+ <=> 5-Fluorouracil + H+ + NADPH | cytosol | - | 1181728.3.2299_36.peg | -
5-hydroxy-fluvastatin-glucuronide beta-glucuronidase | 5-hydroxy-fluvastatin-glucuronide + H2O => 5-hydroxy-fluvastatin + D-glucuronate | cytosol | - | 1181728.3.1625_56.peg | -
5-Hydroxy-Sulfapyridine-O-Glucuronide beta-glucuronidase | 5-Hydroxy-Sulfapyridine-O-Glucuronide + H2O => 5-Hydroxy-Sulfapyridine + D-glucuronate + H+ | cytosol | - | 1181728.3.1625_56.peg | -
6-beta-OH-gliclazide-glucuronide beta-glucuronidase | 6-beta-OH-gliclazide-glucuronide + H2O => 6-beta-OH-gliclazide + D-glucuronate | cytosol | - | 1181728.3.1625_56.peg | -
6-hydroxy-fluvastatin-glucuronide beta-glucuronidase | 6-hydroxy-fluvastatin-glucuronide + H2O => 6-hydroxy-fluvastatin + D-glucuronate | cytosol | - | 1181728.3.1625_56.peg | -
7-beta-OH-gliclazide beta-glucuronidase | 7-beta-OH-gliclazide-glucuronide + H2O => 7-beta-OH-gliclazide + D-glucuronate | cytosol | - | 1181728.3.1625_56.peg | -
7-hydroxy-Efavirenz Glucuronide beta-glucuronidase | 7-hydroxy-Efavirenz Glucuronide + H2O => 7-hydroxy-Efavirenz + D-glucuronate + H+ | cytosol | - | 1181728.3.1625_56.peg | -
8 14-Dihydroxyefavirenz Glucuronide beta-glucuronidase | 8,14-Dihydroxyefavirenz Glucuronide + H2O => 8,14-Dihydroxyefavirenz + D-glucuronate + H+ | cytosol | - | 1181728.3.1625_56.peg | -
8-hydroxy-Efavirenz Glucuronide beta-glucuronidase | 8-hydroxy-Efavirenz Glucuronide + H2O => 8-hydroxy-Efavirenz + D-glucuronate + H+ | cytosol | - | 1181728.3.1625_56.peg | -
5-aminosalicylic acid acetylation | 5-Aminosalicylic Acid (Mesalamine) + Acetyl-CoA => N-Acetyl-5-Aminosalicylic Acid + CoA | cytosol | - | 1181728.3.1515_48.peg | -
Acetaminophen glucuronide beta-glucuronidase | Acetaminophen glucuronide + H2O => acetaminophen/ paracetamol + D-glucuronate | cytosol | - | 1181728.3.1625_56.peg | -
Acetaminophen Glucuronide beta-glucuronidase | Acetaminophen Glucuronide + H2O => acetaminophen/ paracetamol + D-glucuronate | cytosol | - | 1181728.3.1625_56.peg | -
Acetyl 4-Aminobenzoylglycine Glucuronide beta-glucuronidase | Acetyl 4-Aminobenzoylglycine Glucuronide + H2O => Acetyl 4-Aminobenzoylglycine + D-glucuronate | cytosol | - | 1181728.3.1625_56.peg | -
Glycerone Phosphate Phosphohydrolase (Fostamatinib), periplasmatic | O2 [periplasm] + R788 (Fostamatinib) [periplasm] => CO2 [periplasm] + H+ [cytosol] + phosphate [cytosol] + R406 [periplasm] | several | - | - | -
4-Hydroxyalprazolam Glucuronide beta-glucuronidase | 4-Hydroxyalprazolam Glucuronide + H2O => 4-Hydroxyalprazolam + D-glucuronate | cytosol | - | 1181728.3.1625_56.peg | -
Alpha-Hydroxyalprazolam Glucuronide beta-glucuronidase | Alpha-Hydroxyalprazolam Glucuronide + H2O => Alpha-Hydroxyalprazolam + D-glucuronate | cytosol | - | 1181728.3.1625_56.peg | -
Desmethylalfentanil Glucuronide (AM14 Glucuronide) beta-glucuronidase | Desmethylalfentanil Glucuronide (AM14 Glucuronide) + H2O => Desmethylalfentanil (AM14) + D-glucuronate + H+ | cytosol | - | 1181728.3.1625_56.peg | -
AM1c-glucuronide (cyclosporine) beta-glucuronidase | AM1c-glucuronide (cyclosporine) + H2O => AM1c (cyclosporine) + D-glucuronate | cytosol | - | 1181728.3.1625_56.peg | -
N-(4-Hydroxyphenyl)Propanamide Glucuronide (AM5 Glucuronide) beta-glucuronidase | N-(4-Hydroxyphenyl)Propanamide Glucuronide (AM5 Glucuronide) + H2O => N-(4-Hydroxyphenyl)Propanamide (AM5) + D-glucuronate + H+ | cytosol | - | 1181728.3.1625_56.peg | -
Desmethylnoralfentanil Glucuronide (AM6 Glucuronide) beta-glucuronidase | Desmethylnoralfentanil Glucuronide (AM6 Glucuronide) + H2O => Desmethylnoralfentanil (AM6) + D-glucuronate + H+ | cytosol | - | 1181728.3.1625_56.peg | -
Carboxylamiodarone Glucuronide (M19) beta-glucuronidase | Carboxylamiodarone Glucuronide (M19) + H2O => Carboxylamiodarone (M12) + D-glucuronate + H+ | cytosol | - | 1181728.3.1625_56.peg | -
Amiodarone Glucuronide (M16) beta-glucuronidase | Amiodarone Glucuronide (M16) + H2O => Amiodarone + D-glucuronate + H+ | cytosol | - | 1181728.3.1625_56.peg | -
Amantadine M6 Glucuronide beta-glucuronidase | Amantadine M6 Glucuronide + H2O => Oxidation Product Of M3 M6 + D-glucuronate | cytosol | - | 1181728.3.1625_56.peg | -
4-Aminobenzoylglycine Glucuronide beta-glucuronidase | 4-Aminobenzoylglycine Glucuronide + H2O => 4-Aminobenzoylglycine + D-glucuronate | cytosol | - | 1181728.3.1625_56.peg | -
atorvastatin-acyl-glucuronide / G2 beta-glucuronidase | atorvastatin-acyl-glucuronide / G2 => atorvastatin-lactone + D-glucuronate | cytosol | - | 1181728.3.1625_56.peg | -
atorvastatin-ether-glucuronide -G1 beta-glucuronidase | atorvastatin-ether-glucuronide -G1 + 2 H2O => atorvastatin-acid + 2 D-glucuronate | cytosol | - | 1181728.3.1625_56.peg | -
atorvastatin-lactone-ether-glucuronide / G3 beta-glucuronidase | atorvastatin-lactone-ether-glucuronide / G3 + H2O => atorvastatin-lactone + D-glucuronate | cytosol | - | 1181728.3.1625_56.peg | -
Bis-(P-Hydroxy-Phenyl)-Pyridyl-2-Methane Glucuronide beta-glucuronidase | Bis-(P-Hydroxy-Phenyl)-Pyridyl-2-Methane Glucuronide + H2O => (Bis-(P-Hydroxyphenyl)-Pyridyl-2-Methane + D-glucuronate + H+ | cytosol | - | 1181728.3.1625_56.peg | -
BILR M10 beta-glucuronidase | BILR M10 + H2O => BILR 355 + D-glucuronate + H+ | cytosol | - | 1181728.3.1625_56.peg | -
BILR M12 beta-glucuronidase | BILR M12 + H2O => BILR M7 + D-glucuronate + H+ | cytosol | - | 1181728.3.1625_56.peg | -
BILR M15 beta-glucuronidase | BILR M15 + H2O => BILR M14 + D-glucuronate + H+ | cytosol | - | 1181728.3.1625_56.peg | -
BILR M16 beta-glucuronidase | BILR M16 + H2O => BILR 355 + D-glucuronate + H+ | cytosol | - | 1181728.3.1625_56.peg | -
Bosentan Glucuronide beta-glucuronidase | Bosentan Glucuronide + H2O => Bosentan + D-glucuronate + H+ | cytosol | - | 1181728.3.1625_56.peg | -
Benzoic Acid Glucuronide beta-glucuronidase | Benzoic Acid Glucuronide + H2O => benzoate + D-glucuronate + H+ | cytosol | - | 1181728.3.1625_56.peg | -
S-carboxy ibuprofen beta-glucuronidase | S-carboxy ibuprofen glucuronide + H2O => S-carboxy ibuprofen + D-glucuronate + H+ | cytosol | - | 1181728.3.1625_56.peg | -
Carbamazepine Glucuronide beta-glucuronidase | Carbamazepine Glucuronide + H2O => Carbamazepine + D-glucuronate | cytosol | - | 1181728.3.1625_56.peg | -
Cytochrome Cbb3 oxidase (Ubiquinol), periplasmatic | 4 H+ [cytosol] + 0.5 O2 [cytosol] + Ubiquinol-8 [cytosol] => H2O [cytosol] + 4 H+ [periplasm] + Ubiquinone-8 [cytosol] | several | - | - | -
CD6168 Glucuronide beta-glucuronidase | CD6168 Glucuronide + H2O => CD6168 + D-glucuronate + 2 H+ | cytosol | - | 1181728.3.1625_56.peg | -
Chloramphenicol 3-Glucuronide beta-glucuronidase | Chloramphenicol 3-Glucuronide + H2O => Chloramphenicol + D-glucuronate | cytosol | - | 1181728.3.1625_56.peg | -
Carboxycelecoxib Glucuronide beta-glucuronidase | Carboxycelecoxib Glucuronide + H2O => Carboxycelecoxib + D-glucuronate + H+ | cytosol | - | 1181728.3.1625_56.peg | -
Celecoxib Glucuronide beta-glucuronidase | Celecoxib Glucuronide + H2O => Celecoxib + D-glucuronate | cytosol | - | 1181728.3.1625_56.peg | -
Clopidogrel Acyl-Beta-D-Glucuronide beta-glucuronidase | Clopidogrel Acyl-Beta-D-Glucuronide + H2O => Clopidogrel Carboxylic Acid + D-glucuronate | cytosol | - | 1181728.3.1625_56.peg | -
cerivastatin-M1-glucuronide beta-glucuronidase | cerivastatin-M1-glucuronide + H2O => cerivastatin-M1 + D-glucuronate | cytosol | - | 1181728.3.1625_56.peg | -
cerivastatin-M23-glucuronide beta-glucuronidase | cerivastatin-M23-glucuronide + H2O => cerivastatin-M23 + D-glucuronate | cytosol | - | 1181728.3.1625_56.peg | -
Deaminated Amiodarone Glucuronide (M14) beta-glucuronidase | Deaminated Amiodarone Glucuronide (M14) + H2O => Deaminated Amiodarone (M5) + D-glucuronate | cytosol | - | 1181728.3.1625_56.peg | -
Diclofenac Acyl Glucuronide beta-glucuronidase | Diclofenac Acyl Glucuronide + H2O => Diclofenac + D-glucuronate + H+ | cytosol | - | 1181728.3.1625_56.peg | -
Di-N-Desethylamiodarone Glucuronide Conjugate (DDEA_Glc) beta-glucuronidase | Di-N-Desethylamiodarone Glucuronide Conjugate (DDEA_Glc) + H2O => Di-N-Desethylamiodarone (DDEA) + D-glucuronate | cytosol | - | 1181728.3.1625_56.peg | -
Desmethylastemozole Glucuronide beta-glucuronidase | Desmethylastemozole Glucuronide + H2O => Desmethylastemizole + D-glucuronate | cytosol | - | 1181728.3.1625_56.peg | -
Digoxin 16-Glucuronide beta-glucuronidase | Digoxin 16-Glucuronide + H2O => Digoxin + D-glucuronate + H+ | cytosol | - | 1181728.3.1625_56.peg | -
Deleobuvir Glucuronide beta-glucuronidase | Deleobuvir Glucuronide + H2O => Deleobuvir + D-glucuronate + 2 H+ | cytosol | - | 1181728.3.1625_56.peg | -
Donepezil Metabolite M11 beta-glucuronidase | Donepezil Metabolite M11 + H2O => 6-O-Desmethyldonepezil + D-glucuronate | cytosol | - | 1181728.3.1625_56.peg | -
Donepezil Metabolite M12 beta-glucuronidase | Donepezil Metabolite M12 + H2O => 5-O-Desmethyl Donepezil + D-glucuronate | cytosol | - | 1181728.3.1625_56.peg | -
Donepezil Metabolite M13 beta-glucuronidase | Donepezil Metabolite M13 + H2O => Donepezil Metabolite M9 + D-glucuronate | cytosol | - | 1181728.3.1625_56.peg | -
Donepezil Metabolite M14 beta-glucuronidase | Donepezil Metabolite M14 + H2O => Donepezil Metabolite M9 + D-glucuronate | cytosol | - | 1181728.3.1625_56.peg | -
Etravarine Dihydroxylated Glucuronide beta-glucuronidase | Etravarine Dihydroxylated Glucuronide + H2O => Etravarine Dihydroxylated (M4, M5, M6) + D-glucuronate + H+ | cytosol | - | 1181728.3.1625_56.peg | -
Dihydroxyvoriconazole Glucuronide beta-glucuronidase | Dihydroxyvoriconazole Glucuronide + H2O => Dihydroxyvoriconazole + D-glucuronate + H+ | cytosol | - | 1181728.3.1625_56.peg | -
Dextrorphan O-Glucuronide beta-glucuronidase | Dextrorphan O-Glucuronide + H2O => Dextrorphan + D-glucuronate + H+ | cytosol | - | 1181728.3.1625_56.peg | -
Efavirenz Glucuronide beta-glucuronidase | Efavirenz Glucuronide + H2O => Efavirenz + D-glucuronate + H+ | cytosol | - | 1181728.3.1625_56.peg | -
Eltrombopag Glucuronide (M2) beta-glucuronidase | Eltrombopag Glucuronide (M2) + H2O => Eltrombopag + D-glucuronate + H+ | cytosol | - | 1181728.3.1625_56.peg | -
Eltrombopag M4 (Glucuronide Conjugate) beta-glucuronidase | Eltrombopag M4 (Glucuronide Conjugate) + H2O => D-glucuronate + H+ + Sb_Y (Intermediate Of M4) | cytosol | - | 1181728.3.1625_56.peg | -
Estradiol-17-glucuronide beta-glucuronidase | 17beta-estradiol 3-glucosiduronic acid + H2O => Estradiol c + D-glucuronate + H+ | cytosol | - | 1181728.3.1625_56.peg | -
Estriol-16-glucuronide beta-glucuronidase | 16-Glucuronide-estriol + H2O => Estriol c + D-glucuronate + H+ | cytosol | - | 1181728.3.1625_56.peg | -
Estrone-3-glucuronide beta-glucuronidase | estrone 3-glucosiduronic acid + H2O => Estrone cytosol + D-glucuronate + H+ | cytosol | - | 1181728.3.1625_56.peg | -
Ezetimibe Glucuronide beta-glucuronidase | Ezetimibe Glucuronide + H2O => Ezetimibe + D-glucuronate | cytosol | - | 1181728.3.1625_56.peg | -
Cytosine Deaminase (5-Fluorocytosine) | 5-Fluorocytosine + H2O + H+ => 5-Fluorouracil + Ammonium | cytosol | - | 1181728.3.335.peg | -
Cytosine Deaminase (5-Fluorocytosine), periplasmatic | 5-Fluorocytosine + H2O + H+ => 5-Fluorouracil + Ammonium | periplasm | - | - | -
fluvstatin-glucuronide beta-glucuronidase | fluvstatin-glucuronide + H2O => fluvastatin + D-glucuronate | cytosol | - | 1181728.3.1625_56.peg | -
des-isopropyl-dihydro-fluvastatin-tetranor-glucuronide beta-glucuronidase | des-isopropyl-dihydro-fluvastatin-tetranor-glucuronide + H2O => des-isopropyl-dihydro-fluvastatin-tetranor + D-glucuronate | cytosol | - | 1181728.3.1625_56.peg | -
Galantamine Glucuronide beta-glucuronidase | Galantamine Glucuronide + H2O => D-glucuronate + Galantamine | cytosol | - | 1181728.3.1625_56.peg | -
Gemfibrozil 1-O-Beta-Glucuronide beta-glucuronidase | Gemfibrozil 1-O-Beta-Glucuronide + H2O => D-glucuronate + Gemfibrozil + H+ | cytosol | - | 1181728.3.1625_56.peg | -
M3 Glucuronide beta-glucuronidase | M3 Glucuronide + H2O => D-glucuronate + Gemfibrozil M3 (Benzoic Acid Metabolite) + H+ | cytosol | - | 1181728.3.1625_56.peg | -
M2 Glucuronide beta-glucuronidase | M2 Glucuronide + H2O => D-glucuronate + Gemfibrozil M2 (Benzyl Alcohol Metabolite) + H+ | cytosol | - | 1181728.3.1625_56.peg | -
M1 Glucuronide beta-glucuronidase | M1 Glucuronide + H2O => D-glucuronate + Gemfibrozil M1 (4-Ring Hydroxylated Metabolite) + H+ | cytosol | - | 1181728.3.1625_56.peg | -
glucuronide-thiomethyl-acetaminophen conjugate beta-glucuronidase | glucuronide-thiomethyl-acetaminophen conjugate + H2O => D-glucuronate + thiomethyl-conjugate-acetaminophen | cytosol | - | 1181728.3.1625_56.peg | -
H+/K+ Gastric/Non-Gastric P-ATPase And ABC ATPase, periplasmatic | ATP [cytosol] + H2O [cytosol] + potassium [periplasm] => ADP [cytosol] + H+ [periplasm] + potassium [cytosol] + phosphate [cytosol] | several | 3.6.3.10, 3.6.3.12 | - | -
Hesperetin 3 7-Diglucuronide beta-glucuronidase | H2O + Hesperetin 3,7-Diglucuronide => D-glucuronate + Hesperetin 7-O-Glucuronide (Aglycone Of Hesperidin) | cytosol | - | 1181728.3.1625_56.peg | -
Hesperetin 7-O-Glucuronide (Aglycone Of Hesperidin) beta-glucuronidase | H2O + Hesperetin 7-O-Glucuronide (Aglycone Of Hesperidin) => D-glucuronate + Hesperetin | cytosol | - | 1181728.3.1625_56.peg | -
Hesperetin 3 7-Diglucuronide beta-glucuronidase | H2O + Hesperetin 3,7-Diglucuronide => D-glucuronate + Hesperetin 3-O-Glucuronide (Aglycone Of Hesperidin) | cytosol | - | 1181728.3.1625_56.peg | -
Hesperetin 3-O-Glucuronide (Aglycone Of Hesperidin) beta-glucuronidase | H2O + Hesperetin 3-O-Glucuronide (Aglycone Of Hesperidin) => D-glucuronate + Hesperetin | cytosol | - | 1181728.3.1625_56.peg | -
Hesperetin 3-O-Glucuronide 7-Sulfate beta-glucuronidase | H2O + Hesperetin 3-O-Glucuronide 7-Sulfate => D-glucuronate + H+ + Hesperetin 7-O-Sulfate | cytosol | - | 1181728.3.1625_56.peg | -
Hesperetin 7-O-Glucuronide 3-Sulfate beta-glucuronidase | H2O + Hesperetin 7-O-Glucuronide 3-Sulfate => D-glucuronate + H+ + Hesperetin 3-O-Sulfate | cytosol | - | 1181728.3.1625_56.peg | -
ibuprofen acyl glucuronide beta-glucuronidase | H2O + ibuprofen acyl glucuronide => D-glucuronate + H+ + ibuprofen-S | cytosol | - | 1181728.3.1625_56.peg | -
Indomethacin Glucuronide beta-glucuronidase | H2O + Indomethacin Glucuronide => D-glucuronate + H+ + Indomethacin | cytosol | - | 1181728.3.1625_56.peg | -
Indanyl Glucuronide M1 beta-glucuronidase | H2O + Indanyl Glucuronide M1 => D-glucuronate + H+ + Indinavir | cytosol | - | 1181728.3.1625_56.peg | -
5-aminosalicylic acid acetylation | Acetyl-CoA + Isoniazid <=> N-Acetylisoniazid + CoA | cytosol | - | 1181728.3.1515_48.peg | -
Isosorbide 5-Mononitrate 2-Beta-D-Glucuronide beta-glucuronidase | H2O + Isosorbide 5-Mononitrate 2-Beta-D-Glucuronide => D-glucuronate + Isosorbide 5-Mononitrate | cytosol | - | 1181728.3.1625_56.peg | -
Ketoprofen Glucuronide beta-glucuronidase | H2O + Ketoprofen Glucuronide => D-glucuronate + H+ + Ketoprofen (2-(3-Benzoylphenyl)Propionic Acid) | cytosol | - | 1181728.3.1625_56.peg | -
Losartan-N1-glucuronide beta-glucuronidase | H2O + Losartan-N1-glucuronide => D-glucuronate + H+ + Losartan | cytosol | - | 1181728.3.1625_56.peg | -
Losartan-M4 (glucuronide derivative) beta-glucuronidase | H2O + Losartan-M4 (glucuronide derivative) => D-glucuronate + H+ + Losartan-E3174/ losartan-M6 | cytosol | - | 1181728.3.1625_56.peg | -
Losartan-N2-glucuronide / Losartan-M7 beta-glucuronidase | H2O + Losartan-N2-glucuronide / Losartan-M7 => D-glucuronate + H+ + Losartan | cytosol | - | 1181728.3.1625_56.peg | -
Midazolam-glucuronide beta-glucuronidase | H2O + Midazolam-Glucuronide => D-glucuronate + H+ + Midazolam | cytosol | - | 1181728.3.1625_56.peg | -
Midazolam Glucuronide beta-glucuronidase | H2O + Midazolam Glucuronide => D-glucuronate + Midazolam | cytosol | - | 1181728.3.1625_56.peg | -
Misonidazole Glucuronide beta-glucuronidase | H2O + Misonidazole Glucuronide => D-glucuronate + Misonidazole | cytosol | - | 1181728.3.1625_56.peg | -
Morphine 3-Glucuronide beta-glucuronidase | H2O + Morphine 3-Glucuronide => D-glucuronate + H+ + Morphine | cytosol | - | 1181728.3.1625_56.peg | -
Morphine 6-Glucuronide beta-glucuronidase | H2O + Morphine 6-Glucuronide => D-glucuronate + H+ + Morphine | cytosol | - | 1181728.3.1625_56.peg | -
Metronidazole Beta-D-Glucuronide beta-glucuronidase | H2O + Metronidazole Beta-D-Glucuronide => D-glucuronate + Metronidazole | cytosol | - | 1181728.3.1625_56.peg | -
Nisoldipine (M5) Glucuronide beta-glucuronidase | H2O + Nisoldipine (M5) Glucuronide => D-glucuronate + H+ + Nisoldipine (M5) | cytosol | - | 1181728.3.1625_56.peg | -
Norverapamil Glucuronide beta-glucuronidase | H2O + H+ + Norverapamil Glucuronide => D-glucuronate + Norverapamil | cytosol | - | 1181728.3.1625_56.peg | -
beta-glucuronidase reaction product export Norverapamil, periplasmatic | Norverapamil [cytosol] => Norverapamil [periplasm] | several | - | - | -
N-Hydroxylated Phenacetin Glucuronide beta-glucuronidase | N-Hydroxylated Phenacetin Glucuronide + H2O => N-Hydroxylated Phenacetin + D-glucuronate | cytosol | - | 1181728.3.1625_56.peg | -
O-Desmethylepigalantamine Glucuronide beta-glucuronidase | H2O + O-Desmethylepigalantamine Glucuronide => D-glucuronate + O-Desmethylepigalantamine | cytosol | - | 1181728.3.1625_56.peg | -
O-Desmethylgalantamine Glucuronide beta-glucuronidase | H2O + O-Desmethylgalantamine Glucuronide => D-glucuronate + O-Desmethylgalantamine | cytosol | - | 1181728.3.1625_56.peg | -
Etravarine Monohydroxylated Glucuronide (M7) beta-glucuronidase | H2O + Etravarine Monohydroxylated Glucuronide (M7) => D-glucuronate + H+ + Etravarine Monohydroxylated (M1, M2, M3) | cytosol | - | 1181728.3.1625_56.peg | -
Phenobarbital O-Glucuronide beta-glucuronidase | H2O + Phenobarbital O-Glucuronide => D-glucuronate + P-Hydroxyphenobarbital | cytosol | - | 1181728.3.1625_56.peg | -
3-(3-Hydroxyphenyl)Propionate Glucuronide beta-glucuronidase | H2O + 3-(3-Hydroxyphenyl)Propionate Glucuronide => D-glucuronate + p-hydroxyphenylpropionic acid | cytosol | - | 1181728.3.1625_56.peg | -
Phenacetin Glucuronide beta-glucuronidase | H2O + Phenacetin Glucuronide => N-Hydroxylated Phenacetin + D-glucuronate | cytosol | - | 1181728.3.1625_56.peg | -
Probenecid Acyl Beta-D-Glucuronide beta-glucuronidase | H2O + Probenecid Acyl Beta-D-Glucuronide => D-glucuronate + H+ + Probenecid | cytosol | - | 1181728.3.1625_56.peg | -
Prontosil Glucuronide beta-glucuronidase | H2O + Prontosil Glucuronide => D-glucuronate + Prontosil | cytosol | - | 1181728.3.1625_56.peg | -
Propranolol Glucuronide beta-glucuronidase | H2O + Propranolol Glucuronide => D-glucuronate + Propranolol | cytosol | - | 1181728.3.1625_56.peg | -
Paroxetine Mii Glucuronide beta-glucuronidase | H2O + Paroxetine Mii Glucuronide => D-glucuronate + H+ + Paroxetine Mii | cytosol | - | 1181728.3.1625_56.peg | -
Paroxetine Mi Glucuronide beta-glucuronidase | H2O + Paroxetine Mi Glucuronide => D-glucuronate + H+ + Paroxetine Mi | cytosol | - | 1181728.3.1625_56.peg | -
pitavastatin-glucuronide beta-glucuronidase | 2 H2O + pitavastatin-glucuronide => 2 D-glucuronate + 2 H+ + pitavastatin | cytosol | - | 1181728.3.1625_56.peg | -
pravastatin glucuronide beta-glucuronidase | H2O + pravastatin glucuronide => D-glucuronate + pravastatin | cytosol | - | 1181728.3.1625_56.peg | -
Lactam N-Glucuronide Of R406 beta-glucuronidase | H2O + Lactam N-Glucuronide Of R406 => D-glucuronate + H+ + R406 | cytosol | - | 1181728.3.1625_56.peg | -
Glucuronide R529 beta-glucuronidase | H2O + Glucuronide R529 => D-glucuronate + H+ + R529 | cytosol | - | 1181728.3.1625_56.peg | -
Regorafenib-glucuronide beta-glucuronidase | H2O + regorafenib-N-ß-glucuronide => D-glucuronate + H+ + Regorafenib | cytosol | - | 1181728.3.1625_56.peg | -
Repaglinide Acyl-Beta-D-Glucuronide beta-glucuronidase | H2O + Repaglinide Acyl-Beta-D-Glucuronide => D-glucuronate + H+ + Repaglinide | cytosol | - | 1181728.3.1625_56.peg | -
SKF 104557 Carbamyl Glucuronide beta-glucuronidase | H2O + SKF 104557 Carbamyl Glucuronide => CO2 + D-glucuronate + H+ + SKF 104557 (N-Despropyl Ropinirole) | cytosol | - | 1181728.3.1625_56.peg | -
SKF 96990 Glucuronide beta-glucuronidase | H2O + SKF 96990 Glucuronide => D-glucuronate + SKF 96990 | cytosol | - | 1181728.3.1625_56.peg | -
SKF 89124 Glucuronide beta-glucuronidase | H2O + SKF 89124 Glucuronide => D-glucuronate + Hydroxy Ropinirole | cytosol | - | 1181728.3.1625_56.peg | -
rosuvastatin-glucuronide beta-glucuronidase | 2 H2O + rosuvastatin-glucuronide => 2 D-glucuronate + 2 H+ + rosuvastatin | cytosol | - | 1181728.3.1625_56.peg | -
R-6-Hydroxywarfarin Glucuronate beta-glucuronidase | R-6-Hydroxywarfarin Glucuronate + H2O => R-6-Hydroxywarfarin + D-glucuronate + 2 H+ | cytosol | - | 1181728.3.1625_56.peg | -
R-7-Hydroxy Warfarin Glucuronate beta-glucuronidase | R-7-Hydroxy Warfarin Glucuronate + H2O => R-7-Hydroxywarfarin + D-glucuronate + 2 H+ | cytosol | - | 1181728.3.1625_56.peg | -
R-8-Hydroxywarfarin Glucuronate beta-glucuronidase | R-8-Hydroxywarfarin Glucuronate + H2O => R-8-Hydroxywarfarin + D-glucuronate + 2 H+ | cytosol | - | 1181728.3.1625_56.peg | -
SCH 488128 beta-glucuronidase | H2O + SCH 488128 => Ezetimibe + D-glucuronate | cytosol | - | 1181728.3.1625_56.peg | -
SCH 57871 Glucuronide beta-glucuronidase | H2O + SCH 57871 Glucuronide => D-glucuronate + SCH 57871 | cytosol | - | 1181728.3.1625_56.peg | -
Selenate reductase (2-demethylmenaquinone), periplasmatic | 2-Demethylmenaquinol 8 [cytosol] + selenate [periplasm] => 2-Demethylmenaquinone 8 [cytosol] + H2O [periplasm] + selenite [periplasm] | several | - | - | -
Selenate reductase (Menaquinol), periplasmatic | Menaquinol 8 [cytosol] + selenate [periplasm] => H2O [periplasm] + Menaquinone 8 [cytosol] + selenite [periplasm] | several | - | - | -
Nw 1689 Acyl Glucuronide beta-glucuronidase | H2O + Nw 1689 Acyl Glucuronide => D-glucuronate + H+ + Nw 1689 (N-Dealkylated Safinamide) | cytosol | - | 1181728.3.1625_56.peg | -
Sulfathiazole Glucuronide beta-glucuronidase | H2O + Sulfathiazole Glucuronide => D-glucuronate + Sulfathiazole | cytosol | - | 1181728.3.1625_56.peg | -
simvastatin-acyl-glucuronide beta-glucuronidase | H2O + simvastatin-acyl-glucuronide => D-glucuronate + H+ + simvastatin dihydroxy acid form | cytosol | - | 1181728.3.1625_56.peg | -
2-Sulfamoylacetylphenol Glucuronide beta-glucuronidase | H2O + 2-Sulfamoylacetylphenol Glucuronide => D-glucuronate + H+ + 2-Sulfamoylacetylphenol | cytosol | - | 1181728.3.1625_56.peg | -
SN38 glucuronide beta-glucuronidase | H2O + SN38 glucuronide => D-glucuronate + H+ + SN-38 | cytosol | - | 1181728.3.1625_56.peg | -
Sulfinpyrazone Glucuronide beta-glucuronidase | H2O + Sulfinpyrazone Glucuronide => D-glucuronate + Sulfinpyrazone | cytosol | - | 1181728.3.1625_56.peg | -
Sulfinpyrazone Sulfone Glucuronide beta-glucuronidase | H2O + Sulfinpyrazone Sulfone Glucuronide => D-glucuronate + Sulfinpyrazone Sulfone | cytosol | - | 1181728.3.1625_56.peg | -
Sitagliptin M3 (Ether Glucuronide Conjugate Of A Hydroxylated Derivative) beta-glucuronidase | H2O + Sitagliptin M3 (Ether Glucuronide Conjugate Of A Hydroxylated Derivative) => D-glucuronate + Sitagliptin | cytosol | - | 1181728.3.1625_56.peg | -
Sitagliptin M4 (N-Carbomyl Glucuronide Conjugate) beta-glucuronidase | H2O + H+ + Sitagliptin M4 (N-Carbomyl Glucuronide Conjugate) => CO2 + D-glucuronate + Sitagliptin | cytosol | - | 1181728.3.1625_56.peg | -
S-4-Hydroxywarfarin Glucuronate beta-glucuronidase | S-4-Hydroxywarfarin Glucuronate + H2O => S-4-Hydroxywarfarin + D-glucuronate + 2 H+ | cytosol | - | 1181728.3.1625_56.peg | -
S-6-Hydroxywarfarin Glucuronate beta-glucuronidase | S-6-Hydroxywarfarin Glucuronate + H2O => S-6-Hydroxywarfarin + D-glucuronate + 2 H+ | cytosol | - | 1181728.3.1625_56.peg | -
N-(2-Methyl-3-Chlorophenyl)-Anthranilic Acid beta-glucuronidase | H2O + N-(2-Methyl-3-Chlorophenyl)-Anthranilic Acid => D-glucuronate + H+ + Tolfenamic Acid | cytosol | - | 1181728.3.1625_56.peg | -
Troglitazone Glucuronide beta-glucuronidase | H2O + Troglitazone Glucuronide => D-glucuronate + Troglitazone | cytosol | - | 1181728.3.1625_56.peg | -
NAD(P) transhydrogenase, periplasmatic | 2 H+ [periplasm] + NADH [cytosol] + NADP+ [cytosol] => 2 H+ [cytosol] + NAD+ [cytosol] + NADPH [cytosol] | several | 1.6.1.1 | - | -
N-(2-Hydroxymethyl-3-Chlorophenyl)-Anthranilic Acid beta-glucuronidase | H2O + N-(2-Hydroxymethyl-3-Chlorophenyl)-Anthranilic Acid => D-glucuronate + H+ + Tolfenamic Acid 2 | cytosol | - | 1181728.3.1625_56.peg | -
N-(2-Hydroxymethyl-3-Chloro-4-Hydroxyphenyl)-Anthranilic Acid beta-glucuronidase | H2O + N-(2-Hydroxymethyl-3-Chloro-4-Hydroxyphenyl)-Anthranilic Acid => D-glucuronate + H+ + Tolfenamic Acid 2A | cytosol | - | 1181728.3.1625_56.peg | -
N-(2-Formyl-3-Chlorophenyl) Anthranilic Acid beta-glucuronidase | H2O + N-(2-Formyl-3-Chlorophenyl) Anthranilic Acid => D-glucuronate + H+ + Tolfenamic Acid 3 | cytosol | - | 1181728.3.1625_56.peg | -
Tolfenamic Acid M4A beta-glucuronidase | H2O + Tolfenamic Acid M4A => D-glucuronate + H+ + Tolfenamic Acid 1A | cytosol | - | 1181728.3.1625_56.peg | -
N-(2-Methyl-3- Chloro-4-Hydroxyphenyl)-Anthranilic Acid beta-glucuronidase | H2O + N-(2-Methyl-3- Chloro-4-Hydroxyphenyl)-Anthranilic Acid => D-glucuronate + H+ + Tolfenamic Acid 1A | cytosol | - | 1181728.3.1625_56.peg | -
Tolfenamic Acid M5A beta-glucuronidase | H2O + Tolfenamic Acid M5A => D-glucuronate + Tolfenamic Acid 1B | cytosol | - | 1181728.3.1625_56.peg | -
Tolfenamic Acid M5B beta-glucuronidase | H2O + Tolfenamic Acid M5B => D-glucuronate + N-(2-Methyl-3-Chloro-5-Hydroxyphenyl)-Anthranilic Acid | cytosol | - | 1181728.3.1625_56.peg | -
N-(2-Methyl-3-Chloro-5-Hydroxyphenyl)-Anthranilic Acid beta-glucuronidase | H2O + N-(2-Methyl-3-Chloro-5-Hydroxyphenyl)-Anthranilic Acid => D-glucuronate + H+ + Tolfenamic Acid 1B | cytosol | - | 1181728.3.1625_56.peg | -
N-(2-Carboxy-3-Chlorophenyl)-Anthranilic Acid beta-glucuronidase | H2O + N-(2-Carboxy-3-Chlorophenyl)-Anthranilic Acid => D-glucuronate + H+ + Tolfenamic Acid 4 | cytosol | - | 1181728.3.1625_56.peg | -
N-(2-Methyl-3-Chloro-4-Metoxyphenyl)-Anthranilic Acid beta-glucuronidase | H2O + N-(2-Methyl-3-Chloro-4-Metoxyphenyl)-Anthranilic Acid => D-glucuronate + H+ + Tolfenamic Acid 1X | cytosol | - | 1181728.3.1625_56.peg | -
Telmisartan Glucuronide beta-glucuronidase | H2O + Telmisartan Glucuronide => D-glucuronate + H+ + Telmisartan | cytosol | - | 1181728.3.1625_56.peg | -
Tolcapone N-Acetyl Amino Glucuronide beta-glucuronidase | H2O + Tolcapone N-Acetyl Amino Glucuronide => D-glucuronate + Tolcapone N-Acetyl Amino Metabolite | cytosol | - | 1181728.3.1625_56.peg | -
Tolcapone Amine Glucuronide beta-glucuronidase | H2O + Tolcapone Amine Glucuronide => D-glucuronate + Tolcapone Amine Derivative | cytosol | - | 1181728.3.1625_56.peg | -
Tolcapone 3-Beta-D-Glucuronide beta-glucuronidase | H2O + Tolcapone 3-Beta-D-Glucuronide => D-glucuronate + Tolcapone | cytosol | - | 1181728.3.1625_56.peg | -
Tempol 1-O-Glucuronide And 4-O-Glucoside beta-glucuronidase | H2O + Tempol 1-O-Glucuronide And 4-O-Glucoside => D-glucuronate + H+ + Tempol 4-O-Glucoside | cytosol | - | 1181728.3.1625_56.peg | -
Tempol 4-O-Glucuronide beta-glucuronidase | H2O + Tempol 4-O-Glucuronide => D-glucuronate + H+ + Tempol Hydroxylamine | cytosol | - | 1181728.3.1625_56.peg | -
thiomethyl-sulphoxide-acetaminophen-glucuronide beta-glucuronidase | H2O + thiomethyl-sulphoxide-acetaminophen-glucuronide => D-glucuronate + thiomethyl-sulphoxide-conjugate-acetaminophen | cytosol | - | 1181728.3.1625_56.peg | -
Eltrombopag M3 (Glucuronide Conjugate) beta-glucuronidase | 2 S-Adenosyl-L-homocysteine + Eltrombopag M3 (Glucuronide Conjugate) + 4 H+ + 2 NADH => 2 S-Adenosyl-L-methionine + D-glucuronate + 2 NAD+ + Sb-611855 (Intermediate Of M3) | cytosol | - | 1181728.3.1625_56.peg | -
glucuronide-conjugate of 3-methoxy-acetaminophen beta-glucuronidase | S-Adenosyl-L-methionine + glucuronide-conjugate of 3-methoxy-acetaminophen + H2O => 3-methoxy-acetaminophen + S-Adenosyl-L-homocysteine + D-glucuronate + H+ | cytosol | - | 1181728.3.1625_56.peg | -

Subsystem: Drug metabolism